One subsystem of Path2Models BMID000000141200, a genome-scale metabolic model of Methanosarcina barkeri (strain Fusaro / DSM 804): 2 reactions and 1 gene.
The model assigns no subsystems; reactions are grouped by the KEGG pathway of their KEGG reaction, so a group may be only a fragment of its pathway. Arrows are two-way because the pipeline did not curate directions.

1. retinol:NAD+ oxidoreductase, EC 1.1.1.1, 1.1.1.105
   H(+) + NADH(2-) + retinal ⇌ all-trans-retinol + NAD(+)  (intracellular)
   Genes: Mbar_A0784

2. retinol: NADP+ oxidoreductase, EC 1.1.1.-, 1.1.1.105, 1.1.1.300
   H(+) + retinal + NADPH ⇌ all-trans-retinol + NADP(+)  (intracellular)
   Genes: Mbar_A0784

Subsystem: Retinol metabolism